Metabolic pathways - Rhodothermus marinus SG0.5JP17-172 (part 2 of 7)
KEGG pathway rmg01100
Organism: Rhodothermus marinus SG0.5JP17-172 (Prokaryotes > Bacteria > Rhodothermota > Rhodothermus)
Projected from a reference pathway through KEGG orthologs, so not all of it need apply to this organism.

## Gluconeogenesis, oxaloacetate => fructose-6P (module M00003, complete in this genome)
(7) Glycerone phosphate + D-Glyceraldehyde 3-phosphate <=> D-Fructose 1,6-bisphosphate. Reaction R01068 (Rhom172_0771), as in step 4 of module M00001.
(8) D-Fructose 1,6-bisphosphate <=> D-Fructose 6-phosphate. D-Fructose 1,6-bisphosphate + H2O <=> D-Fructose 6-phosphate + Orthophosphate (R00762, EC 3.1.3.11). Catalysed by fructose-1,6-bisphosphatase I: Rhom172_1260.

## PreQ1 biosynthesis, GTP => 7-Aminomethyl-7-deazaguanine (module M00988, complete in this genome)
(1) GTP <=> Formamidopyrimidine nucleoside triphosphate. Reaction R00428 (Rhom172_0175), as in step 1 of module M00126.
(2) Formamidopyrimidine nucleoside triphosphate <=> 2,5-Diaminopyrimidine nucleoside triphosphate. Reaction R05046 (Rhom172_0175), as in step 2 of module M00126.
(3) 2,5-Diaminopyrimidine nucleoside triphosphate <=> 2,5-Diamino-6-(5'-triphosphoryl-3',4'-trihydroxy-2'-oxopentyl)-amino-4-oxopyrimidine. Reaction R05048 (Rhom172_0175), as in step 3 of module M00126.
(4) 2,5-Diamino-6-(5'-triphosphoryl-3',4'-trihydroxy-2'-oxopentyl)-amino-4-oxopyrimidine <=> 7,8-Dihydroneopterin 3'-triphosphate. Reaction R04639 (Rhom172_0175), as in step 4 of module M00126.
(5) 7,8-Dihydroneopterin 3'-triphosphate <=> 6-Carboxy-5,6,7,8-tetrahydropterin. 7,8-Dihydroneopterin 3'-triphosphate + H2O <=> 6-Carboxy-5,6,7,8-tetrahydropterin + Acetaldehyde + Triphosphate (R09959, EC 4.1.2.50). Catalysed by 6-pyruvoyltetrahydropterin/6-carboxytetrahydropterin synthase: Rhom172_0174, Rhom172_0302.
(6) 6-Carboxy-5,6,7,8-tetrahydropterin <=> 7-Carboxy-7-carbaguanine. 6-Carboxy-5,6,7,8-tetrahydropterin <=> 7-Carboxy-7-carbaguanine + Ammonia (R10002, EC 4.3.99.3). Catalysed by 7-carboxy-7-deazaguanine synthase: Rhom172_0300.
(7) 7-Carboxy-7-carbaguanine <=> 7-Cyano-7-carbaguanine. 2 ATP + Ammonia + 7-Carboxy-7-carbaguanine <=> 2 AMP + 2 Diphosphate + 7-Cyano-7-carbaguanine (R09978, EC 6.3.4.20). Catalysed by 7-cyano-7-deazaguanine synthase: Rhom172_0301.
(8) 7-Cyano-7-carbaguanine <=> 7-Aminomethyl-7-carbaguanine. 7-Aminomethyl-7-carbaguanine + 2 NADP+ <=> 7-Cyano-7-carbaguanine + 2 NADPH + 2 H+ (R07605, EC 1.7.1.13). Catalysed by 7-cyano-7-deazaguanine reductase: Rhom172_0303.

## Shikimate pathway, phosphoenolpyruvate + erythrose-4P => chorismate (module M00022, complete in this genome)
(1) Phosphoenolpyruvate + D-Erythrose 4-phosphate <=> 2-Dehydro-3-deoxy-D-arabino-heptonate 7-phosphate. Phosphoenolpyruvate + D-Erythrose 4-phosphate + H2O <=> 2-Dehydro-3-deoxy-D-arabino-heptonate 7-phosphate + Orthophosphate (R01826, EC 2.5.1.54). Catalysed by 3-deoxy-7-phosphoheptulonate synthase: Rhom172_0592.
(2) 2-Dehydro-3-deoxy-D-arabino-heptonate 7-phosphate <=> 3-Dehydroquinate. 2-Dehydro-3-deoxy-D-arabino-heptonate 7-phosphate <=> 3-Dehydroquinate + Orthophosphate (R03083, EC 4.2.3.4). Catalysed by 3-dehydroquinate synthase: Rhom172_1611.
(3) 3-Dehydroquinate <=> 3-Dehydroshikimate. 3-Dehydroquinate <=> 3-Dehydroshikimate + H2O (R03084, EC 4.2.1.10). Catalysed by 3-dehydroquinate dehydratase II: Rhom172_0187.
(4) 3-Dehydroshikimate <=> Shikimate. Shikimate + NADP+ <=> 3-Dehydroshikimate + NADPH + H+ (R02413, EC 1.1.1.25). Catalysed by shikimate dehydrogenase: Rhom172_0144.
(5) Shikimate <=> Shikimate 3-phosphate. ATP + Shikimate <=> ADP + Shikimate 3-phosphate (R02412, EC 2.7.1.71). Catalysed by shikimate kinase: Rhom172_2494.
(6) Shikimate 3-phosphate <=> 5-O-(1-Carboxyvinyl)-3-phosphoshikimate. Phosphoenolpyruvate + Shikimate 3-phosphate <=> Orthophosphate + 5-O-(1-Carboxyvinyl)-3-phosphoshikimate (R03460, EC 2.5.1.19). Catalysed by 3-phosphoshikimate 1-carboxyvinyltransferase: Rhom172_2512.
(7) 5-O-(1-Carboxyvinyl)-3-phosphoshikimate <=> Chorismate. 5-O-(1-Carboxyvinyl)-3-phosphoshikimate <=> Chorismate + Orthophosphate (R01714, EC 4.2.3.5). Catalysed by chorismate synthase: Rhom172_1804.

## Methylcitrate cycle (module M00982, complete in this genome)
(1) Oxaloacetate + Propanoyl-CoA <=> 2-Methylcitrate. 2-Methylcitrate + CoA <=> Propanoyl-CoA + Oxaloacetate + H2O (R00931, EC 2.3.3.5). Catalysed by 2-methylcitrate synthase: Rhom172_0098.
(2) 2-Methylcitrate <=> 2-Methyl-trans-aconitate. Reaction R11263. No gene is listed for this step.
(3) 2-Methyl-trans-aconitate <=> (Z)-But-2-ene-1,2,3-tricarboxylate. Reaction R11264. No gene is listed for this step.
- Alternative to steps 2-3: 2-Methylcitrate <=> (Z)-But-2-ene-1,2,3-tricarboxylate. 2-Methylcitrate <=> (Z)-But-2-ene-1,2,3-tricarboxylate + H2O (R04424, EC 4.2.1.79). Catalysed by 2-methylcitrate dehydratase: Rhom172_0042.
(4) (Z)-But-2-ene-1,2,3-tricarboxylate <=> (2S,3R)-3-Hydroxybutane-1,2,3-tricarboxylate. (2S,3R)-3-Hydroxybutane-1,2,3-tricarboxylate <=> (Z)-But-2-ene-1,2,3-tricarboxylate + H2O (R04425, EC 4.2.1.99). Catalysed by aconitate hydratase A / 2-methylisocitrate dehydratase: Rhom172_0782.
(5) (2S,3R)-3-Hydroxybutane-1,2,3-tricarboxylate <=> Succinate. (2S,3R)-3-Hydroxybutane-1,2,3-tricarboxylate <=> Pyruvate + Succinate (R00409, EC 4.1.3.30). Catalysed by isocitrate/methylisocitrate lyase: Rhom172_0626; methylisocitrate lyase: Rhom172_0099.
(6) Succinate <=> Fumarate. Reaction R02164 (Rhom172_0193, Rhom172_0194, Rhom172_0191, Rhom172_0192), as in step 8 of module M00009.
(7) Fumarate <=> (S)-Malate. Reaction R01082 (Rhom172_2133), as in step 9 of module M00009.
(8) (S)-Malate <=> Oxaloacetate. Reaction R00342 (Rhom172_1954), as in step 10 of module M00009.

## Tryptophan biosynthesis, chorismate => tryptophan (module M00023, complete in this genome)
(1) Chorismate <=> Anthranilate. Chorismate + Ammonia <=> Anthranilate + Pyruvate + H2O (R00985, EC 4.1.3.27). Catalysed by anthranilate synthase component I: Rhom172_1833; anthranilate synthase component II: Rhom172_1830. Alternatively: Chorismate + L-Glutamine <=> Anthranilate + Pyruvate + L-Glutamate (R00986, EC 4.1.3.27). Catalysed by anthranilate synthase component I: Rhom172_1833; anthranilate synthase component II: Rhom172_1830.
(2) Anthranilate <=> N-(5-Phospho-D-ribosyl)anthranilate. N-(5-Phospho-D-ribosyl)anthranilate + Diphosphate <=> Anthranilate + 5-Phospho-alpha-D-ribose 1-diphosphate (R01073, EC 2.4.2.18). Catalysed by anthranilate phosphoribosyltransferase: Rhom172_1829, Rhom172_2357.
(3) N-(5-Phospho-D-ribosyl)anthranilate <=> 1-(2-Carboxyphenylamino)-1-deoxy-D-ribulose 5-phosphate (R03509, EC 5.3.1.24). Catalysed by phosphoribosylanthranilate isomerase: Rhom172_1827.
(4) 1-(2-Carboxyphenylamino)-1-deoxy-D-ribulose 5-phosphate <=> Indoleglycerol phosphate. 1-(2-Carboxyphenylamino)-1-deoxy-D-ribulose 5-phosphate <=> Indoleglycerol phosphate + CO2 + H2O (R03508, EC 4.1.1.48). Catalysed by indole-3-glycerol phosphate synthase: Rhom172_1828.
(5) Indoleglycerol phosphate <=> L-Tryptophan. L-Serine + Indoleglycerol phosphate <=> L-Tryptophan + D-Glyceraldehyde 3-phosphate + H2O (R02722, EC 4.2.1.20). Catalysed by tryptophan synthase alpha chain: Rhom172_1825; tryptophan synthase beta chain: Rhom172_1826; tryptophan synthase beta chain: Rhom172_1337.

## Glyoxylate cycle (module M00012, complete in this genome)
(1) Acetyl-CoA + Oxaloacetate <=> Citrate. Reaction R00351 (Rhom172_0651, Rhom172_0098), as in step 1 of module M00009.
(2) Citrate <=> cis-Aconitate. Reaction R01325 (Rhom172_0782), as in step 2 of module M00009.
(3) cis-Aconitate <=> Isocitrate. Reaction R01900 (Rhom172_0782), as in step 2 of module M00009.
(4) Isocitrate <=> Glyoxylate. Isocitrate <=> Succinate + Glyoxylate (R00479, EC 4.1.3.1). Catalysed by isocitrate/methylisocitrate lyase: Rhom172_0626.
(5) Acetyl-CoA + Glyoxylate <=> (S)-Malate. (S)-Malate + CoA <=> Acetyl-CoA + H2O + Glyoxylate (R00472, EC 2.3.3.9). Catalysed by malate synthase: Rhom172_0711.
(6) (S)-Malate <=> Oxaloacetate. Reaction R00342 (Rhom172_1954), as in step 10 of module M00009.

## Threonine biosynthesis, aspartate => homoserine => threonine (module M00018, complete in this genome)
(1) L-Aspartate <=> 4-Phospho-L-aspartate. ATP + L-Aspartate <=> ADP + 4-Phospho-L-aspartate (R00480, EC 2.7.2.4). Catalysed by aspartate kinase: Rhom172_1935; bifunctional aspartokinase / homoserine dehydrogenase 1: Rhom172_0653; bifunctional diaminopimelate decarboxylase / aspartate kinase: Rhom172_1130.
(2) 4-Phospho-L-aspartate <=> L-Aspartate 4-semialdehyde. L-Aspartate 4-semialdehyde + Orthophosphate + NADP+ <=> 4-Phospho-L-aspartate + NADPH + H+ (R02291, EC 1.2.1.11). Catalysed by aspartate-semialdehyde dehydrogenase: Rhom172_1934.
(3) L-Aspartate 4-semialdehyde <=> L-Homoserine. L-Homoserine + NAD+ <=> L-Aspartate 4-semialdehyde + NADH + H+ (R01773, EC 1.1.1.3). Catalysed by bifunctional aspartokinase / homoserine dehydrogenase 1: Rhom172_0653. Alternatively: L-Homoserine + NADP+ <=> L-Aspartate 4-semialdehyde + NADPH + H+ (R01775, EC 1.1.1.3). Catalysed by bifunctional aspartokinase / homoserine dehydrogenase 1: Rhom172_0653.
(4) L-Homoserine <=> O-Phospho-L-homoserine. ATP + L-Homoserine <=> ADP + O-Phospho-L-homoserine (R01771, EC 2.7.1.39). Catalysed by homoserine kinase: Rhom172_1306.
(5) O-Phospho-L-homoserine <=> L-Threonine. O-Phospho-L-homoserine + H2O <=> L-Threonine + Orthophosphate (R01466, EC 4.2.3.1). Catalysed by threonine synthase: Rhom172_1307.

## Pyrimidine deoxyribonucleotide biosynthesis, UDP => dTTP (module M00938, complete in this genome)
(1) UDP <=> dUDP. Reaction R02018 (Rhom172_0334, Rhom172_0426, Rhom172_2551, Rhom172_0425), as in step 7 of module M00053.
(2) dUDP <=> dUTP. Reaction R02331 (Rhom172_0659), as in step 8 of module M00053.
(3) dUTP <=> dUMP. dUTP + H2O <=> dUMP + Diphosphate (R02100, EC 3.6.1.23). Catalysed by dUTP diphosphatase: Rhom172_2346.
(4) dUMP <=> dTMP. dUMP + 5,10-Methylenetetrahydrofolate <=> Dihydrofolate + dTMP (R02101, EC 2.1.1.45). Catalysed by thymidylate synthase: Rhom172_0330.
(5) dTMP <=> dTDP. ATP + dTMP <=> ADP + dTDP (R02094, EC 2.7.4.9). Catalysed by dTMP kinase: Rhom172_0154.
(6) dTDP <=> dTTP. ATP + dTDP <=> ADP + dTTP (R02093, EC 2.7.4.6). Catalysed by nucleoside-diphosphate kinase: Rhom172_0659.

## Guanine ribonucleotide biosynthesis, IMP => GDP,GTP (module M00050, complete in this genome)
(1) IMP <=> Xanthosine 5'-phosphate. IMP + NAD+ + H2O <=> Xanthosine 5'-phosphate + NADH + H+ (R01130, EC 1.1.1.205). Catalysed by IMP dehydrogenase: Rhom172_1363.
(2) Xanthosine 5'-phosphate <=> GMP. ATP + Xanthosine 5'-phosphate + Ammonia <=> AMP + Diphosphate + GMP (R01230, EC 6.3.5.2). Catalysed by GMP synthase (glutamine-hydrolysing): Rhom172_1567, Rhom172_2206. Alternatively: ATP + Xanthosine 5'-phosphate + L-Glutamine + H2O <=> AMP + Diphosphate + GMP + L-Glutamate (R01231, EC 6.3.5.2). Catalysed by GMP synthase (glutamine-hydrolysing): Rhom172_1567, Rhom172_2206.
(3) GMP <=> GDP. ATP + GMP <=> ADP + GDP (R00332, EC 2.7.4.8). Catalysed by guanylate kinase: Rhom172_0012.
(4) GDP <=> GTP. ATP + GDP <=> ADP + GTP (R00330, EC 2.7.4.6). Catalysed by nucleoside-diphosphate kinase: Rhom172_0659.

## Pyrimidine ribonucleotide biosynthesis, UMP => UDP/UTP,CDP/CTP (module M00052, complete in this genome)
(1) UMP <=> UDP. ATP + UMP <=> ADP + UDP (R00158, EC 2.7.4.22). Catalysed by uridylate kinase: Rhom172_0009.
(2) UDP <=> UTP. ATP + UDP <=> ADP + UTP (R00156, EC 2.7.4.6). Catalysed by nucleoside-diphosphate kinase: Rhom172_0659.
(3) UTP <=> CTP. ATP + UTP + Ammonia <=> ADP + Orthophosphate + CTP (R00571, EC 6.3.4.2). Catalysed by CTP synthase: Rhom172_2727. Alternatively: ATP + UTP + L-Glutamine + H2O <=> ADP + Orthophosphate + CTP + L-Glutamate (R00573, EC 6.3.4.2). Catalysed by CTP synthase: Rhom172_2727.
(4) CTP <=> CDP. ATP + CDP <=> ADP + CTP (R00570, EC 2.7.4.6). Catalysed by nucleoside-diphosphate kinase: Rhom172_0659.

## NAD biosynthesis, aspartate => quinolinate => NAD (module M00115, complete in this genome)
(1) L-Aspartate <=> Iminoaspartate. L-Aspartate + Oxygen <=> Iminoaspartate + Hydrogen peroxide (R00481, EC 1.4.3.16). Catalysed by L-aspartate oxidase: Rhom172_1349.
(2) Iminoaspartate <=> Quinolinate. Quinolinate + 2 H2O + Orthophosphate <=> Iminoaspartate + Glycerone phosphate (R04292, EC 2.5.1.72). Catalysed by quinolinate synthase: Rhom172_1751.
(3) Quinolinate <=> Nicotinate D-ribonucleotide. Nicotinate D-ribonucleotide + Diphosphate + CO2 <=> Quinolinate + 5-Phospho-alpha-D-ribose 1-diphosphate (R03348, EC 2.4.2.19). Catalysed by nicotinate-nucleotide pyrophosphorylase (carboxylating): Rhom172_0200.
(4) Nicotinate D-ribonucleotide <=> Deamino-NAD+. ATP + Nicotinate D-ribonucleotide <=> Diphosphate + Deamino-NAD+ (R03005, EC 2.7.7.18). Catalysed by nicotinate-nucleotide adenylyltransferase: Rhom172_2203.
(5) Deamino-NAD+ <=> NAD+. ATP + Deamino-NAD+ + L-Glutamine + H2O <=> AMP + Diphosphate + NAD+ + L-Glutamate (R00257, EC 6.3.5.1). Catalysed by NAD+ synthase (glutamine-hydrolysing): Rhom172_2312.

## Coenzyme A biosynthesis, pantothenate => CoA (module M00120, complete in this genome)
(1) Pantothenate <=> D-4'-Phosphopantothenate. ATP + Pantothenate <=> ADP + D-4'-Phosphopantothenate (R03018, EC 2.7.1.33). Catalysed by type III pantothenate kinase: Rhom172_0381.
(2) D-4'-Phosphopantothenate <=> (R)-4'-Phosphopantothenoyl-L-cysteine. CTP + D-4'-Phosphopantothenate + L-Cysteine <=> CMP + Diphosphate + (R)-4'-Phosphopantothenoyl-L-cysteine (R04231, EC 6.3.2.5). Catalysed by phosphopantothenoylcysteine decarboxylase / phosphopantothenate---cysteine ligase: Rhom172_0013.
(3) (R)-4'-Phosphopantothenoyl-L-cysteine <=> Pantetheine 4'-phosphate. (R)-4'-Phosphopantothenoyl-L-cysteine <=> Pantetheine 4'-phosphate + CO2 (R03269, EC 4.1.1.36). Catalysed by phosphopantothenoylcysteine decarboxylase / phosphopantothenate---cysteine ligase: Rhom172_0013.
(4) Pantetheine 4'-phosphate <=> Dephospho-CoA. ATP + Pantetheine 4'-phosphate <=> Diphosphate + Dephospho-CoA (R03035, EC 2.7.7.3). Catalysed by pantetheine-phosphate adenylyltransferase: Rhom172_0239.
(5) Dephospho-CoA <=> CoA. ATP + Dephospho-CoA <=> ADP + CoA (R00130, EC 2.7.1.24). Catalysed by dephospho-CoA kinase: Rhom172_0171.

## Biotin biosynthesis, pimeloyl-ACP/CoA => biotin (module M00123, complete in this genome)
(1) Pimeloyl-[acyl-carrier protein] <=> 8-Amino-7-oxononanoate. Pimeloyl-[acyl-carrier protein] + L-Alanine <=> 8-Amino-7-oxononanoate + Acyl-carrier protein + CO2 (R10124, EC 2.3.1.47). Catalysed by 8-amino-7-oxononanoate synthase: Rhom172_0104.
(2) New starting compound: Pimeloyl-CoA <=> 8-Amino-7-oxononanoate. Pimeloyl-CoA + L-Alanine <=> 8-Amino-7-oxononanoate + CoA + CO2 (R03210, EC 2.3.1.47). Catalysed by 8-amino-7-oxononanoate synthase: Rhom172_0104.
(3) 8-Amino-7-oxononanoate <=> 7,8-Diaminononanoate. S-Adenosyl-L-methionine + 8-Amino-7-oxononanoate <=> S-Adenosyl-4-methylthio-2-oxobutanoate + 7,8-Diaminononanoate (R03231, EC 2.6.1.62). Catalysed by adenosylmethionine---8-amino-7-oxononanoate aminotransferase: Rhom172_0102.
(4) 7,8-Diaminononanoate <=> Dethiobiotin. ATP + 7,8-Diaminononanoate + CO2 <=> ADP + Orthophosphate + Dethiobiotin (R03182, EC 6.3.3.3). Catalysed by dethiobiotin synthetase: Rhom172_0101.
(5) Dethiobiotin <=> Biotin. Dethiobiotin + Sulfur donor + 2 S-Adenosyl-L-methionine + 2 e- + 2 H+ <=> Biotin + 2 L-Methionine + 2 5'-Deoxyadenosine (R01078, EC 2.8.1.6). Catalysed by biotin synthase: Rhom172_0105.

## Molybdenum cofactor biosynthesis, GTP => molybdenum cofactor (module M00880, complete in this genome)
(1) GTP <=> (8S)-3',8-Cyclo-7,8-dihydroguanosine 5'-triphosphate. GTP + S-Adenosyl-L-methionine + Reduced acceptor <=> (8S)-3',8-Cyclo-7,8-dihydroguanosine 5'-triphosphate + 5'-Deoxyadenosine + L-Methionine + Acceptor (R09394, EC 4.1.99.22). Catalysed by GTP 3',8-cyclase: Rhom172_0661.
(2) (8S)-3',8-Cyclo-7,8-dihydroguanosine 5'-triphosphate <=> Precursor Z. (8S)-3',8-Cyclo-7,8-dihydroguanosine 5'-triphosphate + H2O <=> Precursor Z + Diphosphate (R11372, EC 4.6.1.17). Catalysed by cyclic pyranopterin monophosphate synthase: Rhom172_2364.
(3) Precursor Z <=> Molybdopterin. Precursor Z + 2 Thiocarboxy-[sulfur-carrier protein] <=> Molybdopterin + 2 Sulfur-carrier protein (R09395, EC 2.8.1.12). Catalysed by molybdopterin synthase catalytic subunit: Rhom172_1391.
(4) Molybdopterin <=> Adenylated molybdopterin. ATP + Molybdopterin <=> Diphosphate + Adenylated molybdopterin (R09726, EC 2.7.7.75). Catalysed by molybdopterin adenylyltransferase: Rhom172_2074.
(5) Adenylated molybdopterin <=> Molybdoenzyme molybdenum cofactor. Adenylated molybdopterin + Molybdate <=> Molybdoenzyme molybdenum cofactor + AMP + H2O (R09735, EC 2.10.1.1). Catalysed by molybdopterin molybdotransferase: Rhom172_0034.

## UDP-ManNAc3NAcA biosynthesis, UDP-GlcNAc => UDP-ManNAc3NAcA (module M01035, complete in this genome)
(1) UDP-N-acetyl-alpha-D-glucosamine <=> UDP-N-acetyl-2-amino-2-deoxy-D-glucuronate. UDP-N-acetyl-alpha-D-glucosamine + 2 NAD+ + H2O <=> UDP-N-acetyl-2-amino-2-deoxy-D-glucuronate + 2 NADH + 2 H+ (R00421, EC 1.1.1.136). Catalysed by UDP-N-acetyl-D-glucosamine dehydrogenase: Rhom172_1111.
(2) UDP-N-acetyl-2-amino-2-deoxy-D-glucuronate <=> UDP-2-acetamido-2-deoxy-alpha-D-ribo-hex-3-uluronate. UDP-N-acetyl-2-amino-2-deoxy-D-glucuronate + NAD+ <=> UDP-2-acetamido-2-deoxy-alpha-D-ribo-hex-3-uluronate + NADH + H+ (R10140, EC 1.1.1.335). Catalysed by UDP-N-acetyl-2-amino-2-deoxyglucuronate dehydrogenase: Rhom172_1112.
(3) UDP-2-acetamido-2-deoxy-alpha-D-ribo-hex-3-uluronate <=> UDP-2-acetamido-3-amino-2,3-dideoxy-alpha-D-glucuronate. UDP-2-acetamido-2-deoxy-alpha-D-ribo-hex-3-uluronate + L-Glutamate <=> UDP-2-acetamido-3-amino-2,3-dideoxy-alpha-D-glucuronate + 2-Oxoglutarate (R10141, EC 2.6.1.98). Catalysed by UDP-2-acetamido-2-deoxy-ribo-hexuluronate aminotransferase: Rhom172_2158.
(4) UDP-2-acetamido-3-amino-2,3-dideoxy-alpha-D-glucuronate <=> UDP-2,3-diacetamido-2,3-dideoxy-alpha-D-glucuronate. Acetyl-CoA + UDP-2-acetamido-3-amino-2,3-dideoxy-alpha-D-glucuronate <=> CoA + UDP-2,3-diacetamido-2,3-dideoxy-alpha-D-glucuronate (R10100, EC 2.3.1.201). Catalysed by UDP-2-acetamido-3-amino-2,3-dideoxy-glucuronate N-acetyltransferase: Rhom172_1113.
(5) UDP-2,3-diacetamido-2,3-dideoxy-alpha-D-glucuronate <=> UDP-2,3-diacetamido-2,3-dideoxy-alpha-D-mannuronate (R09600, EC 5.1.3.23). Catalysed by UDP-GlcNAc3NAcA epimerase: Rhom172_0568.

## Adenine ribonucleotide biosynthesis, IMP => ADP,ATP (module M00049, complete in this genome)
(1) IMP <=> N6-(1,2-Dicarboxyethyl)-AMP. GTP + IMP + L-Aspartate <=> GDP + Orthophosphate + N6-(1,2-Dicarboxyethyl)-AMP (R01135, EC 6.3.4.4). Catalysed by adenylosuccinate synthase: Rhom172_1510.
(2) N6-(1,2-Dicarboxyethyl)-AMP <=> AMP. N6-(1,2-Dicarboxyethyl)-AMP <=> Fumarate + AMP (R01083, EC 4.3.2.2). Catalysed by adenylosuccinate lyase: Rhom172_0723.
(3) AMP <=> ADP. ATP + AMP <=> 2 ADP (R00127, EC 2.7.4.3). Catalysed by adenylate kinase: Rhom172_1277.
(4) ADP <=> ATP. ATP + NDP <=> ADP + Nucleoside triphosphate (R00331, EC 2.7.4.6). Catalysed by nucleoside-diphosphate kinase: Rhom172_0659.

## Histidine degradation, histidine => N-formiminoglutamate => glutamate (module M00045, complete in this genome)
(1) L-Histidine <=> Urocanate. L-Histidine <=> Urocanate + Ammonia (R01168, EC 4.3.1.3). Catalysed by histidine ammonia-lyase: Rhom172_1197.
(2) Urocanate <=> 4-Imidazolone-5-propanoate. 4-Imidazolone-5-propanoate <=> Urocanate + H2O (R02914, EC 4.2.1.49). Catalysed by urocanate hydratase: Rhom172_1198.
(3) 4-Imidazolone-5-propanoate <=> N-Formimino-L-glutamate. 4-Imidazolone-5-propanoate + H2O <=> N-Formimino-L-glutamate (R02288, EC 3.5.2.7). Catalysed by imidazolonepropionase: Rhom172_1196.
(4) N-Formimino-L-glutamate <=> N-Formyl-L-glutamate. Reaction R02286. No gene is listed for this step.
(5) N-Formyl-L-glutamate <=> L-Glutamate. Reaction R00525. No gene is listed for this step.
- Alternative to steps 4-5: N-Formimino-L-glutamate <=> L-Glutamate. N-Formimino-L-glutamate + H2O <=> L-Glutamate + Formamide (R02285, EC 3.5.3.8). Catalysed by formiminoglutamase: Rhom172_1195.

## Glycine cleavage system (module M00621, complete in this genome)
(1) Glycine + Lipoylprotein <=> [Protein]-S8-aminomethyldihydrolipoyllysine + CO2 (R03425, EC 1.4.4.2). Catalysed by glycine cleavage system P protein (glycine dehydrogenase): Rhom172_2675.
(2) [Protein]-S8-aminomethyldihydrolipoyllysine + Tetrahydrofolate <=> Dihydrolipoylprotein + 5,10-Methylenetetrahydrofolate + Ammonia (R04125, EC 2.1.2.10). Catalysed by glycine cleavage system T protein (aminomethyltransferase): Rhom172_1760.
(3) Dihydrolipoylprotein <=> Lipoylprotein. Dihydrolipoylprotein + NAD+ <=> Lipoylprotein + NADH + H+ (R03815, EC 1.8.1.4). Catalysed by dihydrolipoyl dehydrogenase: Rhom172_0892.
(4) From the substrate of step 2: Glycine + Tetrahydrofolate <=> Ammonia + 5,10-Methylenetetrahydrofolate. Glycine + Tetrahydrofolate + NAD+ <=> 5,10-Methylenetetrahydrofolate + Ammonia + CO2 + NADH + H+ (R01221, EC 1.4.1.27). Catalysed by glycine cleavage system P protein (glycine dehydrogenase): Rhom172_2675; dihydrolipoyl dehydrogenase: Rhom172_0892; glycine cleavage system T protein (aminomethyltransferase): Rhom172_1760; glycine cleavage system H protein: Rhom172_2207.

## Galactose degradation, Leloir pathway, galactose => alpha-D-glucose-1P (module M00632, complete in this genome)
(1) D-Galactose <=> alpha-D-Galactose (R10619, EC 5.1.3.3). Catalysed by aldose 1-epimerase: Rhom172_0471.
(2) alpha-D-Galactose <=> alpha-D-Galactose 1-phosphate. ATP + alpha-D-Galactose <=> ADP + alpha-D-Galactose 1-phosphate (R01092, EC 2.7.1.6). Catalysed by galactokinase: Rhom172_0488, Rhom172_2561.
(3) alpha-D-Galactose 1-phosphate + UDP-glucose <=> UDP-alpha-D-galactose + D-Glucose 1-phosphate. UDP-glucose + alpha-D-Galactose 1-phosphate <=> D-Glucose 1-phosphate + UDP-alpha-D-galactose (R00955, EC 2.7.7.12). Catalysed by UDPglucose--hexose-1-phosphate uridylyltransferase: Rhom172_0490.
(4) UDP-alpha-D-galactose <=> UDP-glucose. UDP-glucose <=> UDP-alpha-D-galactose (R00291, EC 5.1.3.2). Catalysed by UDP-glucose 4-epimerase: Rhom172_1359.

## Leucine biosynthesis, 2-oxoisovalerate => 2-oxoisocaproate (module M00432, complete in this genome)
(1) 3-Methyl-2-oxobutanoic acid + Acetyl-CoA <=> alpha-Isopropylmalate. alpha-Isopropylmalate + CoA <=> Acetyl-CoA + 3-Methyl-2-oxobutanoic acid + H2O (R01213, EC 2.3.3.13). Catalysed by 2-isopropylmalate synthase: Rhom172_2138, Rhom172_2141.
(2) alpha-Isopropylmalate => (2R,3S)-3-Isopropylmalate. alpha-Isopropylmalate <=> 2-Isopropylmaleate + H2O (R03968, EC 4.2.1.33). Catalysed by 3-isopropylmalate/(R)-2-methylmalate dehydratase large subunit: Rhom172_2140; 3-isopropylmalate/(R)-2-methylmalate dehydratase small subunit: Rhom172_2139. Then: (2R,3S)-3-Isopropylmalate <=> 2-Isopropylmaleate + H2O (R04001, EC 4.2.1.33). Catalysed by 3-isopropylmalate/(R)-2-methylmalate dehydratase large subunit: Rhom172_2140; 3-isopropylmalate/(R)-2-methylmalate dehydratase small subunit: Rhom172_2139.
(3) (2R,3S)-3-Isopropylmalate <=> 4-Methyl-2-oxopentanoate. (2R,3S)-3-Isopropylmalate + NAD+ <=> (2S)-2-Isopropyl-3-oxosuccinate + NADH + H+ (R04426, EC 1.1.1.85). Catalysed by 3-isopropylmalate dehydrogenase: Rhom172_2142. Then: 4-Methyl-2-oxopentanoate + CO2 <=> (2S)-2-Isopropyl-3-oxosuccinate (R01652). Non-enzymatic.

## Fatty acid biosynthesis, initiation (module M00082, complete in this genome)
(1) Acetyl-CoA <=> Malonyl-CoA. ATP + Acetyl-CoA + HCO3- <=> ADP + Orthophosphate + Malonyl-CoA (R00742, EC 6.4.1.2). Catalysed by acetyl-CoA carboxylase, biotin carboxylase subunit: Rhom172_2208; acetyl-CoA carboxylase carboxyl transferase subunit alpha: Rhom172_0202; acetyl-CoA carboxylase carboxyl transferase subunit beta: Rhom172_2258; acetyl-CoA carboxylase biotin carboxyl carrier protein: Rhom172_2209.
(2) Malonyl-CoA <=> Malonyl-[acyl-carrier protein]. Malonyl-CoA + Acyl-carrier protein <=> CoA + Malonyl-[acyl-carrier protein] (R01626, EC 2.3.1.39). Catalysed by [acyl-carrier-protein] S-malonyltransferase: Rhom172_2816.
(3) From the substrate of step 1: Acetyl-CoA <=> Acetyl-[acyl-carrier protein]. Reaction R01624. No gene is listed for this step.
(4) Acetyl-[acyl-carrier protein] + Malonyl-[acyl-carrier protein] <=> Acetoacetyl-[acp]. Acetyl-[acyl-carrier protein] + Malonyl-[acyl-carrier protein] <=> Acetoacetyl-[acp] + CO2 + Acyl-carrier protein (R04355, EC 2.3.1.179). Catalysed by 3-oxoacyl-[acyl-carrier-protein] synthase II: Rhom172_2559, Rhom172_2705.
- Alternative to steps 3-4: Acetyl-CoA + Malonyl-[acyl-carrier protein] <=> Acetoacetyl-[acp]. Acetyl-CoA + Malonyl-[acyl-carrier protein] <=> Acetoacetyl-[acp] + CoA + CO2 (R10707, EC 2.3.1.180). Catalysed by 3-oxoacyl-[acyl-carrier-protein] synthase III: Rhom172_0103, Rhom172_2449, Rhom172_2817.

## dTDP-L-Rha biosynthesis, Glc-1P => dTDP-L-Rha (module M00793, complete in this genome)
(1) D-Glucose 1-phosphate <=> dTDP-glucose. dTTP + D-Glucose 1-phosphate <=> Diphosphate + dTDP-glucose (R02328, EC 2.7.7.24). Catalysed by glucose-1-phosphate thymidylyltransferase: Rhom172_1407, Rhom172_2153.
(2) dTDP-glucose <=> dTDP-4-oxo-6-deoxy-D-glucose. dTDP-glucose <=> dTDP-4-oxo-6-deoxy-D-glucose + H2O (R06513, EC 4.2.1.46). Catalysed by dTDP-glucose 4,6-dehydratase: Rhom172_1406, Rhom172_1813.
(3) dTDP-4-oxo-6-deoxy-D-glucose <=> dTDP-4-dehydro-beta-L-rhamnose (R06514, EC 5.1.3.13). Catalysed by dTDP-4-dehydrorhamnose 3,5-epimerase: Rhom172_1408.
(4) dTDP-4-dehydro-beta-L-rhamnose <=> dTDP-L-rhamnose. dTDP-L-rhamnose + NADP+ <=> dTDP-4-dehydro-beta-L-rhamnose + NADPH + H+ (R02777, EC 1.1.1.133). Catalysed by dTDP-4-dehydrorhamnose reductase: Rhom172_0897.

## Lipoic acid biosynthesis, plants and bacteria, octanoyl-ACP => dihydrolipoyl-E2/H (module M00881, complete in this genome)
(1) Octanoyl-[acp] <=> [Lipoyl-carrier protein E2]-N6-octanoyl-L-lysine. Octanoyl-[acp] + Lipoyl-carrier protein E2 <=> [Lipoyl-carrier protein E2]-N6-octanoyl-L-lysine + Acyl-carrier protein (R12427, EC 2.3.1.181). Catalysed by lipoyl(octanoyl) transferase: Rhom172_2260.
(2) [Lipoyl-carrier protein E2]-N6-octanoyl-L-lysine <=> Enzyme N6-(dihydrolipoyl)lysine. [Lipoyl-carrier protein E2]-N6-octanoyl-L-lysine + [Fe-S] cluster scaffold protein carrying a [4Fe-4S]2+ cluster + 2 S-Adenosyl-L-methionine + 2 Reduced [2Fe-2S] ferredoxin + 8 H+ <=> Enzyme N6-(dihydrolipoyl)lysine + [Fe-S] cluster scaffold protein + 2 Hydrogen sulfide + 4 Fe2+ + 2 L-Methionine + 2 5'-Deoxyadenosine + 2 Oxidized [2Fe-2S] ferredoxin (R12423, EC 2.8.1.8). Catalysed by lipoyl synthase: Rhom172_0679.
(3) From the substrate of step 1: Octanoyl-[acp] <=> [Glycine cleavage system H]-N6-octanoyl-L-lysine. Octanoyl-[acp] + Glycine cleavage system H <=> [Glycine cleavage system H]-N6-octanoyl-L-lysine + Acyl-carrier protein (R12428, EC 2.3.1.181). Catalysed by lipoyl(octanoyl) transferase: Rhom172_2260.
(4) [Glycine cleavage system H]-N6-octanoyl-L-lysine <=> Dihydrolipoylprotein. [Glycine cleavage system H]-N6-octanoyl-L-lysine + [Fe-S] cluster scaffold protein carrying a [4Fe-4S]2+ cluster + 2 S-Adenosyl-L-methionine + 2 Reduced [2Fe-2S] ferredoxin + 8 H+ <=> Dihydrolipoylprotein + [Fe-S] cluster scaffold protein + 2 Hydrogen sulfide + 4 Fe2+ + 2 L-Methionine + 2 5'-Deoxyadenosine + 2 Oxidized [2Fe-2S] ferredoxin (R12424, EC 2.8.1.8). Catalysed by lipoyl synthase: Rhom172_0679.

## Pyruvate oxidation, pyruvate => acetyl-CoA (module M00307, complete in this genome)
(1) Pyruvate + Thiamin diphosphate => 2-(alpha-Hydroxyethyl)thiamine diphosphate. Pyruvate + Thiamin diphosphate <=> 2-(alpha-Hydroxyethyl)thiamine diphosphate + CO2 (R00014, EC 1.2.4.1, 2.2.1.6). Catalysed by pyruvate dehydrogenase E1 component subunit alpha: Rhom172_1453; pyruvate dehydrogenase E1 component subunit beta: Rhom172_1452; acetolactate synthase I/II/III large subunit: Rhom172_1502, Rhom172_2145; acetolactate synthase I/III small subunit: Rhom172_2144.
(2) 2-(alpha-Hydroxyethyl)thiamine diphosphate + Enzyme N6-(lipoyl)lysine <=> [Dihydrolipoyllysine-residue acetyltransferase] S-acetyldihydrolipoyllysine + Thiamin diphosphate (R03270, EC 1.2.4.1). Catalysed by pyruvate dehydrogenase E1 component subunit alpha: Rhom172_1453; pyruvate dehydrogenase E1 component subunit beta: Rhom172_1452.
(3) [Dihydrolipoyllysine-residue acetyltransferase] S-acetyldihydrolipoyllysine => Acetyl-CoA + Enzyme N6-(dihydrolipoyl)lysine. Acetyl-CoA + Enzyme N6-(dihydrolipoyl)lysine <=> CoA + [Dihydrolipoyllysine-residue acetyltransferase] S-acetyldihydrolipoyllysine (R02569, EC 2.3.1.12). Catalysed by pyruvate dehydrogenase E2 component (dihydrolipoyllysine-residue acetyltransferase): Rhom172_1451, Rhom172_2410.
- Alternative to steps 1-3: Pyruvate <=> Acetyl-CoA. Pyruvate + CoA + NAD+ <=> Acetyl-CoA + CO2 + NADH + H+ (R00209, EC 1.2.1.104). Catalysed by pyruvate dehydrogenase E1 component subunit alpha: Rhom172_1453; pyruvate dehydrogenase E1 component subunit beta: Rhom172_1452; dihydrolipoyl dehydrogenase: Rhom172_0892; pyruvate dehydrogenase E2 component (dihydrolipoyllysine-residue acetyltransferase): Rhom172_1451, Rhom172_2410. Alternatively: 2 Reduced ferredoxin + Acetyl-CoA + CO2 + 2 H+ <=> 2 Oxidized ferredoxin + Pyruvate + CoA (R01196, EC 1.2.7.1, 1.2.7.11). Catalysed by pyruvate ferredoxin oxidoreductase alpha subunit: Rhom172_2600; pyruvate ferredoxin oxidoreductase beta subunit: Rhom172_2601; pyruvate ferredoxin oxidoreductase gamma subunit: Rhom172_2599; 2-oxoglutarate/2-oxoacid ferredoxin oxidoreductase subunit alpha: Rhom172_0327; 2-oxoglutarate/2-oxoacid ferredoxin oxidoreductase subunit beta: Rhom172_0326.
(4) Enzyme N6-(dihydrolipoyl)lysine <=> Enzyme N6-(lipoyl)lysine. Reaction R07618 (Rhom172_0892), as in step 6 of module M00009.

## Phosphatidylethanolamine (PE) biosynthesis, PA => PS => PE (module M00093, complete in this genome)
(1) Phosphatidate <=> CDP-diacylglycerol. CTP + Phosphatidate <=> Diphosphate + CDP-diacylglycerol (R01799, EC 2.7.7.41). Catalysed by phosphatidate cytidylyltransferase: Rhom172_1904.
(2) CDP-diacylglycerol <=> Phosphatidylserine. CDP-diacylglycerol + L-Serine <=> CMP + Phosphatidylserine (R01800, EC 2.7.8.8). Catalysed by CDP-diacylglycerol---serine O-phosphatidyltransferase: Rhom172_0869.
(3) Phosphatidylserine <=> Phosphatidylethanolamine. Phosphatidylserine <=> Phosphatidylethanolamine + CO2 (R02055, EC 4.1.1.65). Catalysed by phosphatidylserine decarboxylase: Rhom172_0868.

## Glycogen biosynthesis, glucose-1P => glycogen/starch (module M00854, complete in this genome)
(1) D-Glucose 1-phosphate <=> UDP-glucose. Reaction R00289. No gene is listed for this step.
(2) UDP-glucose <=> Amylose. Reaction R00292. No gene is listed for this step.
(3) From the substrate of step 1: D-Glucose 1-phosphate <=> ADP-glucose. ATP + D-Glucose 1-phosphate <=> Diphosphate + ADP-glucose (R00948, EC 2.7.7.27). Catalysed by glucose-1-phosphate adenylyltransferase: Rhom172_0883.
(4) ADP-glucose <=> Amylose. ADP-glucose + Amylose <=> ADP + Amylose (R02421, EC 2.4.1.21). Catalysed by starch synthase: Rhom172_0882, Rhom172_1102.
(5) Amylose <=> Starch (R02110, EC 2.4.1.18). Catalysed by 1,4-alpha-glucan branching enzyme: Rhom172_0979.

## GDP-Man biosynthesis, Fru-6P => GDP-Man (module M01000, complete in this genome)
(1) D-Fructose 6-phosphate <=> D-Mannose 6-phosphate. D-Mannose 6-phosphate <=> D-Fructose 6-phosphate (R00772, EC 5.3.1.8). Catalysed by glucose/mannose-6-phosphate isomerase: Rhom172_1281.
(2) D-Mannose 6-phosphate <=> D-Mannose 1-phosphate (R01818, EC 5.4.2.8). Catalysed by phosphomannomutase: Rhom172_1741.
(3) D-Mannose 1-phosphate <=> GDP-mannose. GTP + D-Mannose 1-phosphate <=> Diphosphate + GDP-mannose (R00885, EC 2.7.7.13). Catalysed by mannose-1-phosphate guanylyltransferase: Rhom172_1999.

## Proline degradation, proline => glutamate (module M00970, complete in this genome)
(1) L-Proline <=> (S)-1-Pyrroline-5-carboxylate. L-Proline + Quinone <=> (S)-1-Pyrroline-5-carboxylate + Hydroquinone (R01253, EC 1.5.5.2). Catalysed by proline dehydrogenase: Rhom172_0165.
